Biotin metabolism in Ruminococcus sp. CAG:488 (metagenomic species pangenome msp_0498)
Subsystem of Gut microbiome atlas model msp_0498, a genome-scale metabolic model of Ruminococcus sp. CAG:488 (metagenomic species pangenome msp_0498). It holds 3 reactions.
The model file names no subsystems; reactions are grouped by the subsystem or pathway that their identifiers have in BiGG, VMH, KEGG or MetaCyc, so a group may be only a fragment of its pathway.

1. Biotin:CoA ligase (AMP-forming) (rxn00792), EC 6.2.1.11, 6.3.4.9, 6.3.4.10, 6.3.4.11, 6.3.4.15
   PPi + Biotinyl-5-AMP => ATP + H+ + BIOT  (cytosol)

2. 6-Carboxyhexanoyl-CoA:L-alanine C-carboxyhexanoyltransferase (rxn02297), EC 2.3.1.47
   L-Alanine + H+ + Pimeloyl-CoA => CoA + CO2 + 8-Amino-7-oxononanoate  (cytosol)

3. Biotinyl-5'-AMP:apo-[carboxylase] ligase (AMP-forming) (rxn06864), EC 6.3.4.9, 6.3.4.10, 6.3.4.11, 6.3.4.15
   Biotinyl-5-AMP + Apo-[carboxylase] => AMP + Holo-[carboxylase]  (cytosol)